Nucleotides in an organism or community that the file does not name
Subsystem of SRR9220622.asm1 (Gibbons-Lab/2021_microbiome_course_data), a genome-scale metabolic model of an organism or community that the file does not name. It holds 7 reactions and 7 genes.
The model file names no subsystems; reactions are grouped by the subsystem or pathway that their identifiers have in BiGG, VMH, KEGG or MetaCyc, so a group may be only a fragment of its pathway.

reaction | equation | compartment | EC | gene rule | PMID
ADKd: Adenylate kinase (d form) | DAMP + DATP <=> 2 DADP | cytosol | - | k141_69_19 | -
BPNT2: 3'-Phospho-5'-adenylyl sulfate 3'-phosphohydrolase | H2O + 3'-Phosphoadenylyl sulfate => Adenosine 5'-phosphosulfate + Phosphate | cytosol | 3.1.3.7 | k141_147_85 | -
CPK1: Adenylate kinase | CMP + CTP <=> 2 CDP | cytosol | - | k141_69_19 | -
CYTK2_1: Adenylate kinase | CTP + DCMP <=> CDP + DCDP | cytosol | - | k141_69_19 | -
NDP8: Nucleoside-diphosphatase (dUDP) | DUDP + H2O => DUMP + H+ + Phosphate | cytosol | 3.6.1.23 | k141_172_105 | -
NDPK10: Nucleoside-diphosphate kinase (ATP dIDP) | ATP + DIDP; 2'-deoxyinosine-5'-diphosphate(3-) <=> ADP + DITP(4-) | cytosol | 2.7.4.6 | k141_510_15 | -
SADT: Sulfate adenylyltransferase | ATP + H+ + Sulfate => Adenosine 5'-phosphosulfate + Diphosphate | cytosol | 2.7.7.4 | k141_264_35 or (k141_264_36 and k141_264_37) | -

Genes: k141_69_19, k141_147_85, k141_172_105, k141_510_15, k141_264_35, k141_264_36, k141_264_37